Biosynthesis of secondary metabolites - Listeria welshimeri (part 2 of 2)
KEGG pathway lwe01110
Organism: Listeria welshimeri (Prokaryotes > Bacteria > Bacilli > Listeria)
Projected from a reference pathway through KEGG orthologs, so not all of it need apply to this organism.

## Further reactions
* Acyl-carrier protein + Malonyl-CoA <=> Malonyl-[acyl-carrier protein]. Malonyl-CoA + Acyl-carrier protein <=> CoA + Malonyl-[acyl-carrier protein] (R01626, EC 2.3.1.39). Catalysed by [acyl-carrier-protein] S-malonyltransferase: fabD (lwe1827).
* Acetyl-CoA <=> Malonyl-CoA. ATP + Acetyl-CoA + HCO3- <=> ADP + Orthophosphate + Malonyl-CoA (R00742, EC 6.4.1.2). Catalysed by acetyl-CoA carboxylase, biotin carboxylase subunit: accC (lwe1372); acetyl-CoA carboxylase carboxyl transferase subunit alpha: accA (lwe1585); acetyl-CoA carboxylase carboxyl transferase subunit beta: accD (lwe1586); acetyl-CoA carboxylase biotin carboxyl carrier protein: lwe1371.
* Acetate <=> Acetyl-CoA. ATP + Acetate + CoA <=> AMP + Diphosphate + Acetyl-CoA (R00235, EC 6.2.1.1). Catalysed by acetyl-CoA synthetase: acsA (lwe2672).
* cis-beta-D-Glucosyl-2-hydroxycinnamate <=> cis-2-Hydroxycinnamate. cis-beta-D-Glucosyl-2-hydroxycinnamate + H2O <=> cis-2-Hydroxycinnamate + D-Glucose (R04998, EC 3.2.1.21). Catalysed by beta-glucosidase: lwe1090, lwe1746, bglX-2 (lwe2727); beta-glucosidase: lwe0328.
* Malonyl-CoA <=> Dodecanoyl-[acyl-carrier protein]. Malonyl-CoA + Acetyl-CoA <=> Dodecanoyl-[acyl-carrier protein] (R11671). Catalysed by 3-oxoacyl-[acyl-carrier protein] reductase: lwe1410, fabG (lwe1826), lwe2751; enoyl-[acyl-carrier protein] reductase I: lwe0952; [acyl-carrier-protein] S-malonyltransferase: fabD.
* L-Aspartate <=> Oxaloacetate. L-Aspartate + 2-Oxoglutarate <=> Oxaloacetate + L-Glutamate (R00355, EC 2.6.1.1). Catalysed by aspartate aminotransferase: aspB.
* Phosphoenolpyruvate + Glycerone <=> Pyruvate + Glycerone phosphate (R01012, EC 2.7.1.121). Catalysed by phosphoenolpyruvate---glycerone phosphotransferase subunit DhaK: lwe0304, lwe0802, dak1 (lwe2644).
* sn-Glycerol 1-phosphate <=> Heptaprenylglyceryl phosphate. sn-Glycerol 1-phosphate + all-trans-Heptaprenyl diphosphate <=> Heptaprenylglyceryl phosphate + Diphosphate (R12699, EC 2.5.1.-). Catalysed by heptaprenylglyceryl phosphate synthase: lwe1777.
* Heptaprenylglycerol <=> Diacetylheptaprenylglycerol. Heptaprenylglycerol + 2 Acetyl-CoA <=> Diacetylheptaprenylglycerol + 2 CoA (R12701, EC 2.3.1.-). Catalysed by heptaprenylglycerol acetyltransferase: lwe2428.
* Pyruvate <=> Phosphoenolpyruvate. ATP + Pyruvate <=> ADP + Phosphoenolpyruvate (R00200, EC 2.7.1.40). Catalysed by pyruvate kinase: pykA (lwe1583).
* Pyruvate <=> Acetyl-CoA. Pyruvate + CoA + NAD+ <=> Acetyl-CoA + CO2 + NADH + H+ (R00209, EC 1.2.1.104). Catalysed by pyruvate dehydrogenase E1 component subunit alpha: pdhA (lwe1028); pyruvate dehydrogenase E1 component subunit beta: pdhB (lwe1029); dihydrolipoyl dehydrogenase: pdhD, lwe1386; pyruvate dehydrogenase E2 component (dihydrolipoyllysine-residue acetyltransferase): pdhC (lwe1030).
* Pyruvate <=> Acetyl-CoA. 2 Reduced ferredoxin + Acetyl-CoA + CO2 + 2 H+ <=> 2 Oxidized ferredoxin + Pyruvate + CoA (R01196, EC 1.2.7.1). Catalysed by pyruvate-ferredoxin/flavodoxin oxidoreductase: nifJ (lwe0820).
* L-Tyrosine <=> 3-(4-Hydroxyphenyl)pyruvate. L-Tyrosine + 2-Oxoglutarate <=> 3-(4-Hydroxyphenyl)pyruvate + L-Glutamate (R00734, EC 2.6.1.1, 2.6.1.9). Catalysed by aspartate aminotransferase: aspB; histidinol-phosphate aminotransferase: hisC.
* Dimethylallyl diphosphate <=> tRNA containing 6-isopentenyladenosine. Dimethylallyl diphosphate + tRNA adenine <=> Diphosphate + tRNA containing 6-isopentenyladenosine (R01122, EC 2.5.1.75). Catalysed by tRNA dimethylallyltransferase: miaA (lwe1309).
* (S)-2-Acetolactate <=> (R)-Acetoin. (S)-2-Acetolactate <=> (R)-Acetoin + CO2 (R02948, EC 4.1.1.5). Catalysed by acetolactate decarboxylase: budA (lwe2011).
* 2-Oxoglutarate <=> Succinyl-CoA. 2-Oxoglutarate + CoA + NAD+ <=> Succinyl-CoA + CO2 + NADH + H+ (R08549, EC 1.2.1.105). Catalysed by dihydrolipoyl dehydrogenase: pdhD, lwe1386.
* L-Glutamate <=> 2-Oxoglutarate. 2 L-Glutamate + NADP+ <=> L-Glutamine + 2-Oxoglutarate + NADPH + H+ (R00114, EC 1.4.1.13). Catalysed by glutamate synthase (NADPH) large chain: gltB (lwe1751); glutamate synthase (NADPH) small chain: gltD (lwe1750).
* L-Glutamate <=> L-Glutamyl 5-phosphate. ATP + L-Glutamate <=> ADP + L-Glutamyl 5-phosphate (R00239, EC 2.7.2.11). Catalysed by glutamate 5-kinase: proB (lwe1279).
* L-Glutamate <=> N-Acetyl-L-glutamate. Acetyl-CoA + L-Glutamate <=> CoA + N-Acetyl-L-glutamate (R00259, EC 2.3.1.1). Catalysed by glutamate N-acetyltransferase / amino-acid N-acetyltransferase: argJ (lwe1603).
* N-Acetyl-L-glutamate <=> N-Acetyl-L-glutamate 5-phosphate. ATP + N-Acetyl-L-glutamate <=> ADP + N-Acetyl-L-glutamate 5-phosphate (R02649, EC 2.7.2.8). Catalysed by acetylglutamate kinase: argB (lwe1602).
* Uroporphyrinogen I <=> Coproporphyrinogen I. Uroporphyrinogen I <=> Coproporphyrinogen I + 4 CO2 (R04972, EC 4.1.1.37). Catalysed by uroporphyrinogen decarboxylase: hemE.
* Coproporphyrinogen III <=> Coproporphyrin III. Coproporphyrinogen III + 3 Oxygen <=> Coproporphyrin III + 3 Hydrogen peroxide (R04178, EC 1.3.3.15). Catalysed by protoporphyrinogen/coproporphyrinogen III oxidase: hemG.
* Heme <=> Heme O. Heme + H2O + trans,trans-Farnesyl diphosphate <=> Heme O + Diphosphate (R07411, EC 2.5.1.141). Catalysed by heme o synthase: ctaB (lwe2077).
* Heme O <=> Heme A. Heme O + H2O + 2 Acceptor <=> Heme A + 2 Reduced acceptor (R07412, EC 1.17.99.9). Catalysed by heme a synthase: ctaA (lwe2078).
* Heme <=> 5-Oxo-delta-bilirubin. Heme + 5 Reduced acceptor + 4 Oxygen <=> 5-Oxo-delta-bilirubin + Fe2+ + Formaldehyde + 5 Acceptor + 4 H2O (R10468, EC 1.14.99.48). Catalysed by heme oxygenase (staphylobilin-producing): lwe0452.
* 3-Phospho-D-glycerate <=> 3-Phospho-D-glyceroyl phosphate. ATP + 3-Phospho-D-glycerate <=> ADP + 3-Phospho-D-glyceroyl phosphate (R01512, EC 2.7.2.3). Catalysed by phosphoglycerate kinase: pgk (lwe2406).
* 3-Phospho-D-glycerate <=> 3-Phosphonooxypyruvate. 3-Phospho-D-glycerate + NAD+ <=> 3-Phosphonooxypyruvate + NADH + H+ (R01513, EC 1.1.1.95). Catalysed by D-3-phosphoglycerate dehydrogenase / 2-oxoglutarate reductase: lwe2754.
* L-Serine <=> Pyruvate. L-Serine <=> Pyruvate + Ammonia (R00220, EC 4.3.1.17, 4.3.1.19). Catalysed by L-serine dehydratase: sdhA (lwe1831), sdhB (lwe1832); threonine dehydratase: ilvA (lwe2010).
* O-Phospho-L-serine <=> 3-Phosphonooxypyruvate. O-Phospho-L-serine + 2-Oxoglutarate <=> 3-Phosphonooxypyruvate + L-Glutamate (R04173, EC 2.6.1.52). Catalysed by phosphoserine aminotransferase: serC (lwe2755).
* L-Cystathionine <=> L-Homocysteine. L-Cystathionine + H2O <=> L-Homocysteine + Ammonia + Pyruvate (R01286, EC 4.4.1.13). Catalysed by cysteine-S-conjugate beta-lyase: lwe1697; cysteine-S-conjugate beta-lyase: lwe2319.
* L-Homocysteine <=> L-Methionine. 5-Methyltetrahydrofolate + L-Homocysteine <=> Tetrahydrofolate + L-Methionine (R00946, EC 2.1.1.13). Catalysed by methionine synthase / methylenetetrahydrofolate reductase (NADH): lwe1696.
* 2-(2'-Methylthio)ethylmalic acid <=> 3-(2'-Methylthio)ethylmalic acid (R08620, EC 4.2.1.170). Catalysed by 3-isopropylmalate/(R)-2-methylmalate dehydratase large subunit: leuC.
* 2-Oxo-5-methylthiopentanoic acid <=> Homomethionine. 2-Oxo-5-methylthiopentanoic acid + L-Amino acid <=> Homomethionine + 2-Oxo acid (R08622, EC 2.6.1.-). Catalysed by branched-chain amino acid aminotransferase: ilvE.
* L-Homocysteine <=> L-Methionine. 5-Methyltetrahydropteroyltri-L-glutamate + L-Homocysteine <=> Tetrahydropteroyltri-L-glutamate + L-Methionine (R04405, EC 2.1.1.14). Catalysed by 5-methyltetrahydropteroyltriglutamate--homocysteine methyltransferase: lwe1699.
* D-Glycerate <=> 2-Phospho-D-glycerate. D-Glycerate + ATP <=> 2-Phospho-D-glycerate + ADP (R08572, EC 2.7.1.165). Catalysed by glycerate 2-kinase: garK-2 (lwe2762).
* 2-Phospho-D-glycerate <=> Phosphoenolpyruvate. 2-Phospho-D-glycerate <=> Phosphoenolpyruvate + H2O (R00658, EC 4.2.1.11). Catalysed by enolase 1/2/3: eno (lwe2403).
* 2-Phospho-D-glycerate <=> 3-Phospho-D-glycerate (R01518, EC 5.4.2.11, 5.4.2.12). Catalysed by 2,3-bisphosphoglycerate-dependent phosphoglycerate mutase: gpm (lwe2222); 2,3-bisphosphoglycerate-independent phosphoglycerate mutase: pgm (lwe2404).
* Ammonia <=> L-Glutamine. L-Glutamine + H2O <=> L-Glutamate + Ammonia (R00256, EC 3.5.1.2, 6.3.5.5). Catalysed by carbamoyl-phosphate synthase large subunit: carB; carbamoyl-phosphate synthase small subunit: carA; phosphoribosylformylglycinamidine synthase subunit PurQ / glutaminase: purQ (lwe1788).
* L-Proline <=> (S)-1-Pyrroline-5-carboxylate. L-Proline + NAD+ <=> (S)-1-Pyrroline-5-carboxylate + NADH + H+ (R01248, EC 1.5.1.2). Catalysed by pyrroline-5-carboxylate reductase: proC (lwe0344), lwe1403.
* L-Proline <=> (S)-1-Pyrroline-5-carboxylate. L-Proline + NADP+ <=> (S)-1-Pyrroline-5-carboxylate + NADPH + H+ (R01251, EC 1.5.1.2). Catalysed by pyrroline-5-carboxylate reductase: proC, lwe1403.
* ATP + Glycerol <=> ADP + sn-Glycerol 3-phosphate (R00847, EC 2.7.1.30). Catalysed by glycerol kinase: glpK (lwe1551).
* Links Glycerol and Glycerone. Glycerol + NAD+ <=> Glycerone + NADH + H+ (R01034, EC 1.1.1.6). Catalysed by glycerol dehydrogenase: lwe0300.
* Phosphatidate <=> CDP-diacylglycerol. CTP + Phosphatidate <=> Diphosphate + CDP-diacylglycerol (R01799, EC 2.7.7.41). Catalysed by phosphatidate cytidylyltransferase: cdsA (lwe1331).
* Phosphatidate <=> 1-Acyl-sn-glycerol 3-phosphate. Phosphatidate + CoA <=> 1-Acyl-sn-glycerol 3-phosphate + Acyl-CoA (R02241, EC 2.3.1.51). Catalysed by 1-acyl-sn-glycerol-3-phosphate acyltransferase: lwe1663.
* 1,2-Diacyl-sn-glycerol <=> Phosphatidate. ATP + 1,2-Diacyl-sn-glycerol <=> ADP + Phosphatidate (R02240, EC 2.7.1.107). Catalysed by diacylglycerol kinase (ATP): lwe1770.
* ADP <=> ATP. ATP + NDP <=> ADP + Nucleoside triphosphate (R00331, EC 2.7.4.6). Catalysed by nucleoside-diphosphate kinase: ndk (lwe1955).
* L-Glutamate 5-semialdehyde <=> L-Glutamyl 5-phosphate. L-Glutamate 5-semialdehyde + Orthophosphate + NADP+ <=> L-Glutamyl 5-phosphate + NADPH + H+ (R03313, EC 1.2.1.41). Catalysed by glutamate-5-semialdehyde dehydrogenase: proA (lwe1278).
* N-Acetyl-L-glutamate 5-semialdehyde <=> N-Acetyl-L-glutamate 5-phosphate. N-Acetyl-L-glutamate 5-semialdehyde + Orthophosphate + NADP+ <=> N-Acetyl-L-glutamate 5-phosphate + NADPH + H+ (R03443, EC 1.2.1.38). Catalysed by N-acetyl-gamma-glutamyl-phosphate reductase: argC (lwe1604).
* sn-Glycerol 3-phosphate <=> Glycerone phosphate. sn-Glycerol 3-phosphate + NAD+ <=> Glycerone phosphate + NADH + H+ (R00842, EC 1.1.1.94). Catalysed by glycerol-3-phosphate dehydrogenase (NAD(P)+): gpsA (lwe1962).
* sn-Glycerol 3-phosphate <=> Glycerone phosphate. sn-Glycerol 3-phosphate + NADP+ <=> Glycerone phosphate + NADPH + H+ (R00844, EC 1.1.1.94). Catalysed by glycerol-3-phosphate dehydrogenase (NAD(P)+): gpsA.
* sn-Glycerol 3-phosphate <=> Glycerone phosphate. sn-Glycerol 3-phosphate + FAD <=> Glycerone phosphate + FADH2 (R00848, EC 1.1.5.3). Catalysed by glycerol-3-phosphate dehydrogenase: glpD (lwe1308).
* sn-Glycerol 3-phosphate <=> 1-Acyl-sn-glycerol 3-phosphate. Acyl phosphate + sn-Glycerol 3-phosphate <=> 1-Acyl-sn-glycerol 3-phosphate + Orthophosphate (R12241, EC 2.3.1.275). Catalysed by acyl phosphate:glycerol-3-phosphate acyltransferase: lwe1301.
* D-Ribulose 5-phosphate <=> D-Xylulose 5-phosphate (R01529, EC 5.1.3.1). Catalysed by ribulose-phosphate 3-epimerase: lwe0704, rpe (lwe1837), rpe (lwe2608), lwe2610.
* 2-Polyprenyl-6-methoxy-1,4-benzoquinone <=> 2-Polyprenyl-3-methyl-6-methoxy-1,4-benzoquinone. 2-Polyprenyl-6-methoxy-1,4-benzoquinone + S-Adenosyl-L-methionine <=> 2-Polyprenyl-3-methyl-6-methoxy-1,4-benzoquinone + S-Adenosyl-L-homocysteine (R08774). Catalysed by demethylmenaquinone methyltransferase / 2-methoxy-6-polyprenyl-1,4-benzoquinol methylase: menG.
* D-Fructose 6-phosphate <=> D-Fructose 1,6-bisphosphate. ATP + D-Fructose 6-phosphate <=> ADP + D-Fructose 1,6-bisphosphate (R00756, EC 2.7.1.11). Catalysed by 6-phosphofructokinase 1: pfk (lwe1584).
* D-Fructose 1,6-bisphosphate <=> Glycerone phosphate + D-Glyceraldehyde 3-phosphate (R01068, EC 4.1.2.13). Catalysed by fructose-bisphosphate aldolase, class II: lwe0316, lwe2152, lwe2153.
* D-Glyceraldehyde 3-phosphate <=> Glycerone phosphate (R01015, EC 5.3.1.1). Catalysed by triosephosphate isomerase (TIM): lwe0302, tpi (lwe2405).
* D-Glyceraldehyde 3-phosphate <=> 3-Phospho-D-glyceroyl phosphate. D-Glyceraldehyde 3-phosphate + Orthophosphate + NAD+ <=> 3-Phospho-D-glyceroyl phosphate + NADH + H+ (R01061, EC 1.2.1.12). Catalysed by glyceraldehyde 3-phosphate dehydrogenase (phosphorylating): gap (lwe2408).
* D-Glyceraldehyde 3-phosphate + D-Fructose 6-phosphate <=> D-Erythrose 4-phosphate + D-Xylulose 5-phosphate. D-Fructose 6-phosphate + D-Glyceraldehyde 3-phosphate <=> D-Erythrose 4-phosphate + D-Xylulose 5-phosphate (R01067, EC 2.2.1.1). Catalysed by transketolase: lwe0298, tkt (lwe1320), tkt (lwe2609).
* D-Glyceraldehyde 3-phosphate + Sedoheptulose 7-phosphate <=> D-Xylulose 5-phosphate + D-Ribose 5-phosphate. Sedoheptulose 7-phosphate + D-Glyceraldehyde 3-phosphate <=> D-Ribose 5-phosphate + D-Xylulose 5-phosphate (R01641, EC 2.2.1.1). Catalysed by transketolase: lwe0298, tkt.
* D-Ribose 5-phosphate <=> 5-Phospho-alpha-D-ribose 1-diphosphate. ATP + D-Ribose 5-phosphate <=> AMP + 5-Phospho-alpha-D-ribose 1-diphosphate (R01049, EC 2.7.6.1). Catalysed by ribose-phosphate pyrophosphokinase: prs (lwe0168), prs (lwe0466).
* D-Ribose 5-phosphate <=> D-Ribulose 5-phosphate (R01056, EC 5.3.1.6). Catalysed by ribose 5-phosphate isomerase A: rpiA (lwe0958); ribose 5-phosphate isomerase B: rpiB (lwe0301), rpiB (lwe0705), rpiB (lwe2611), rpiB (lwe2623).
* D-Glyceraldehyde 3-phosphate + Sedoheptulose 7-phosphate <=> D-Erythrose 4-phosphate + D-Fructose 6-phosphate. Sedoheptulose 7-phosphate + D-Glyceraldehyde 3-phosphate <=> D-Erythrose 4-phosphate + D-Fructose 6-phosphate (R08575, EC 2.2.1.2). Catalysed by transaldolase: lwe0299, lwe2691.
* D-Fructose 6-phosphate <=> D-Fructose 1,6-bisphosphate. D-Fructose 1,6-bisphosphate + H2O <=> D-Fructose 6-phosphate + Orthophosphate (R00762, EC 3.1.3.11). Catalysed by fructose-1,6-bisphosphatase III: fbp (lwe0821).
* 2-Oxoadipate <=> Glutaryl-CoA. 2-Oxoadipate + CoA + NAD+ <=> Glutaryl-CoA + CO2 + NADH + H+ (R01933, EC 1.2.1.-). Catalysed by dihydrolipoyl dehydrogenase: pdhD, lwe1386.
* Indole <=> L-Tryptophan. L-Serine + Indole <=> L-Tryptophan + H2O (R00674, EC 4.2.1.20). Catalysed by tryptophan synthase alpha chain: trpA; tryptophan synthase beta chain: trpB.
* 2,3,4,5-Tetrahydrodipicolinate <=> N-Acetyl-L-2-amino-6-oxopimelate. 2,3,4,5-Tetrahydrodipicolinate + Acetyl-CoA + H2O <=> N-Acetyl-L-2-amino-6-oxopimelate + CoA (R04364, EC 2.3.1.89). Catalysed by tetrahydrodipicolinate N-acetyltransferase: lwe0995.
* L-Arginine <=> L-Citrulline. L-Arginine + H2O <=> L-Citrulline + Ammonia (R00552, EC 3.5.3.6). Catalysed by arginine deiminase: arcA (lwe0034).
* Prephenate <=> 3-(4-Hydroxyphenyl)pyruvate. Prephenate + NAD+ <=> 3-(4-Hydroxyphenyl)pyruvate + CO2 + NADH + H+ (R01728, EC 1.3.1.12). Catalysed by prephenate dehydrogenase: tyrA (lwe1950).
* Isocitrate <=> Oxalosuccinate. Isocitrate + NADP+ <=> Oxalosuccinate + NADPH + H+ (R01899, EC 1.1.1.42). Catalysed by isocitrate dehydrogenase: citC (lwe1579).
* Oxalosuccinate <=> 2-Oxoglutarate. Oxalosuccinate <=> 2-Oxoglutarate + CO2 (R00268, EC 1.1.1.42). Catalysed by isocitrate dehydrogenase: citC.
* (S)-Malate <=> Fumarate. (S)-Malate <=> Fumarate + H2O (R01082, EC 4.2.1.2). Catalysed by fumarate hydratase, class II: fumC (lwe2242).
* D-Glucose 1-phosphate <=> alpha-D-Glucose 6-phosphate (R00959, EC 5.4.2.2). Catalysed by phosphoglucomutase: lwe2423.
* alpha-D-Glucose 6-phosphate <=> beta-D-Glucose 6-phosphate (R02739, EC 5.3.1.9). Catalysed by glucose-6-phosphate isomerase: pgi (lwe2316).
* beta-D-Glucose 6-phosphate <=> D-Glucono-1,5-lactone 6-phosphate. beta-D-Glucose 6-phosphate + NADP+ <=> D-Glucono-1,5-lactone 6-phosphate + NADPH + H+ (R02736, EC 1.1.1.363, 1.1.1.49). Catalysed by glucose-6-phosphate 1-dehydrogenase: zwf (lwe1997).
* D-Glucono-1,5-lactone 6-phosphate <=> 6-Phospho-D-gluconate. D-Glucono-1,5-lactone 6-phosphate + H2O <=> 6-Phospho-D-gluconate (R02035, EC 3.1.1.31). Catalysed by 6-phosphogluconolactonase: lwe0524.
* 6-Phospho-D-gluconate <=> D-Ribulose 5-phosphate. 6-Phospho-D-gluconate + NADP+ <=> D-Ribulose 5-phosphate + CO2 + NADPH + H+ (R01528, EC 1.1.1.44). Catalysed by 6-phosphogluconate dehydrogenase: gnd (lwe1392).
* 6-Phospho-D-gluconate <=> D-Ribulose 5-phosphate. 6-Phospho-D-gluconate + NAD+ <=> D-Ribulose 5-phosphate + CO2 + NADH + H+ (R10221, EC 1.1.1.343). Catalysed by 6-phosphogluconate dehydrogenase: gnd.
* beta-D-Glucose 6-phosphate <=> D-Glucono-1,5-lactone 6-phosphate. beta-D-Glucose 6-phosphate + NAD+ <=> D-Glucono-1,5-lactone 6-phosphate + NADH + H+ (R10907, EC 1.1.1.363). Catalysed by glucose-6-phosphate 1-dehydrogenase: zwf.
* alpha-D-Glucose 6-phosphate <=> beta-D-Fructose 6-phosphate (R02740, EC 5.3.1.9). Catalysed by glucose-6-phosphate isomerase: pgi.
* alpha-D-Glucose 6-phosphate <=> D-Fructose 6-phosphate (R13199, EC 5.3.1.9). Catalysed by glucose-6-phosphate isomerase: pgi.
* D-Glucose 1-phosphate <=> D-Glucose 6-phosphate (R08639, EC 5.4.2.2). Catalysed by phosphoglucomutase: lwe2423.
* D-Glucose 6-phosphate <=> D-Glucose. ATP + D-Glucose <=> ADP + D-Glucose 6-phosphate (R00299, EC 2.7.1.2). Catalysed by glucokinase: glcK (lwe1354).
* D-Gluconic acid <=> 6-Phospho-D-gluconate. ATP + D-Gluconic acid <=> ADP + 6-Phospho-D-gluconate (R01737, EC 2.7.1.12). Catalysed by gluconokinase: lwe2664.
* D-Glucose 6-phosphate <=> D-Fructose 6-phosphate (R00771, EC 5.3.1.9). Catalysed by glucose-6-phosphate isomerase: pgi.
* 1D-myo-Inositol 3-phosphate <=> myo-Inositol. 1D-myo-Inositol 3-phosphate + H2O <=> myo-Inositol + Orthophosphate (R01187, EC 3.1.3.25). Catalysed by myo-inositol-1(or 4)-monophosphatase: lwe1044.
* Starch <=> Maltose + Dextrin. Starch <=> Dextrin + Maltose (R02112, EC 3.2.1.133). Catalysed by cyclomaltodextrinase / maltogenic alpha-amylase / neopullulanase: lwe2146.
* Maltodextrin <=> Maltose. Maltodextrin + H2O <=> Maltose (R11262, EC 3.2.1.133). Catalysed by cyclomaltodextrinase / maltogenic alpha-amylase / neopullulanase: lwe2146.
* L-Homoserine <=> O-Succinyl-L-homoserine. Succinyl-CoA + L-Homoserine <=> CoA + O-Succinyl-L-homoserine (R01777, EC 2.3.1.46). Catalysed by homoserine O-acetyltransferase/O-succinyltransferase: metX (lwe0561).
* O-Succinyl-L-homoserine <=> Succinate + L-Cystathionine. O-Succinyl-L-homoserine + L-Cysteine <=> L-Cystathionine + Succinate (R03260, EC 2.5.1.48). Catalysed by cystathionine gamma-synthase: lwe1698.
* Succinate <=> Fumarate. Quinone + Succinate <=> Hydroquinone + Fumarate (R02164, EC 1.3.5.1). Catalysed by succinate dehydrogenase flavoprotein subunit: frdC (lwe0312).
* L-Threonine <=> 2-Oxobutanoate. L-Threonine <=> 2-Oxobutanoate + Ammonia (R00996, EC 4.3.1.19). Catalysed by threonine dehydratase: ilvA.
* Penicillin <=> Penicilloic acid. Penicillin + H2O <=> Penicilloic acid (R06363, EC 3.5.2.6). Catalysed by beta-lactamase class A: lwe0137.
* Fe-coproporphyrin III <=> Coproporphyrin III. Fe-coproporphyrin III + 2 H+ <=> Coproporphyrin III + Fe2+ (R11329, EC 4.99.1.9). Catalysed by protoporphyrin/coproporphyrin ferrochelatase: hemH.
* Aminofructose 6-phosphate <=> Iminoerythrose 4-phosphate. Aminofructose 6-phosphate + D-Ribose 5-phosphate <=> Iminoerythrose 4-phosphate + Sedoheptulose 7-phosphate (R06590, EC 2.2.1.1). Catalysed by transketolase: lwe0298, tkt.
* AMP <=> ADP. ATP + AMP <=> 2 ADP (R00127, EC 2.7.4.3). Catalysed by adenylate kinase: adk (lwe2561).
* IMP <=> 1-(5'-Phosphoribosyl)-5-formamido-4-imidazolecarboxamide. IMP + H2O <=> 1-(5'-Phosphoribosyl)-5-formamido-4-imidazolecarboxamide (R01127, EC 3.5.4.10). Catalysed by phosphoribosylaminoimidazolecarboxamide formyltransferase / IMP cyclohydrolase: purH (lwe1783).
* IMP <=> Xanthosine 5'-phosphate. IMP + NAD+ + H2O <=> Xanthosine 5'-phosphate + NADH + H+ (R01130, EC 1.1.1.205). Catalysed by IMP dehydrogenase: lwe0114, guaB (lwe2705).
* Xanthosine 5'-phosphate <=> Xanthine. Xanthosine 5'-phosphate + Diphosphate <=> Xanthine + 5-Phospho-alpha-D-ribose 1-diphosphate (R02142, EC 2.4.2.22, 2.4.2.8). Catalysed by xanthine phosphoribosyltransferase: xpt (lwe1904); bifunctional protein TilS/HprT: lwe0182.
* Xanthosine 5'-phosphate <=> Xanthosine. Xanthosine 5'-phosphate + H2O <=> Xanthosine + Orthophosphate (R02719, EC 3.1.3.5). Catalysed by 5'-nucleotidase: lwe0112, lwe0283.
* Xanthosine <=> Xanthine. Xanthosine + Orthophosphate <=> Xanthine + alpha-D-Ribose 1-phosphate (R02297, EC 2.4.2.1). Catalysed by purine-nucleoside phosphorylase: lwe1979; purine-nucleoside phosphorylase: deoD (lwe1875).
* L-Asparagine <=> L-Aspartate. L-Asparagine + H2O <=> L-Aspartate + Ammonia (R00485, EC 3.5.1.1). Catalysed by L-asparaginase: ansA (lwe1966).
* L-Asparagine <=> L-Aspartate. ATP + L-Aspartate + L-Glutamine + H2O <=> AMP + Diphosphate + L-Asparagine + L-Glutamate (R00578, EC 6.3.5.4). Catalysed by asparagine synthase (glutamine-hydrolysing): ansB (lwe1682).
* (S)-Lactate <=> Pyruvate. (S)-Lactate + NAD+ <=> Pyruvate + NADH + H+ (R00703, EC 1.1.1.27). Catalysed by L-lactate dehydrogenase: ldh (lwe0172), ldhB (lwe1547), lwe1685.
* Ethanol <=> Acetaldehyde. Ethanol + NAD+ <=> Acetaldehyde + NADH + H+ (R00754, EC 1.1.1.1). Catalysed by acetaldehyde dehydrogenase / alcohol dehydrogenase: lwe1650.
* 5-Phosphoribosylamine <=> 5-Phospho-alpha-D-ribose 1-diphosphate. 5-Phosphoribosylamine + Diphosphate + L-Glutamate <=> L-Glutamine + 5-Phospho-alpha-D-ribose 1-diphosphate + H2O (R01072, EC 2.4.2.14). Catalysed by amidophosphoribosyltransferase: purF (lwe1786).
* L-Leucine <=> 4-Methyl-2-oxopentanoate. L-Leucine + 2-Oxoglutarate <=> 4-Methyl-2-oxopentanoate + L-Glutamate (R01090, EC 2.6.1.42). Catalysed by branched-chain amino acid aminotransferase: ilvE.
* alpha-D-Glucose <=> beta-D-Glucose (R01602, EC 5.1.3.3). Catalysed by aldose 1-epimerase: mro (lwe2424).
* beta-D-Glucose <=> beta-D-Glucose 6-phosphate. ATP + beta-D-Glucose <=> ADP + beta-D-Glucose 6-phosphate (R01600, EC 2.7.1.2). Catalysed by glucokinase: glcK.
* Apo-[acyl-carrier protein] <=> Acyl-carrier protein. CoA + Apo-[acyl-carrier protein] <=> Adenosine 3',5'-bisphosphate + Acyl-carrier protein (R01625, EC 2.7.8.7). Catalysed by holo-[acyl-carrier protein] synthase: acpS (lwe0867).
* alpha-D-Glucose <=> alpha-D-Glucose 6-phosphate. ATP + alpha-D-Glucose <=> ADP + alpha-D-Glucose 6-phosphate (R01786, EC 2.7.1.2). Catalysed by glucokinase: glcK.
* N-Acetylornithine <=> N-Acetyl-L-glutamate 5-semialdehyde. N-Acetylornithine + 2-Oxoglutarate <=> N-Acetyl-L-glutamate 5-semialdehyde + L-Glutamate (R02283, EC 2.6.1.11). Catalysed by acetylornithine/N-succinyldiaminopimelate aminotransferase: argD (lwe1601).
* Prunasin <=> Mandelonitrile. Prunasin + H2O <=> Mandelonitrile + D-Glucose (R02558, EC 3.2.1.21). Catalysed by beta-glucosidase: lwe1090, lwe1746, bglX-2; beta-glucosidase: lwe0328.
* N6-Acetyl-LL-2,6-diaminoheptanedioate <=> LL-2,6-Diaminoheptanedioate. N6-Acetyl-LL-2,6-diaminoheptanedioate + H2O <=> Acetate + LL-2,6-Diaminoheptanedioate (R02733, EC 3.5.1.47). Catalysed by N-acetyldiaminopimelate deacetylase: lwe0996.
* Prunasin <=> Amygdalin. Prunasin + D-Glucose <=> Amygdalin + H2O (R02985, EC 3.2.1.21). Catalysed by beta-glucosidase: lwe1090, lwe1746, bglX-2; beta-glucosidase: lwe0328.
* Links (S)-2-Methylbutanoyl-CoA and CoA. (S)-2-Methylbutanoyl-CoA + Enzyme N6-(dihydrolipoyl)lysine <=> CoA + [Dihydrolipoyllysine-residue (2-methylpropanoyl)transferase] S-(2-methylbutanoyl)dihydrolipoyllysine (R03174, EC 2.3.1.168). Catalysed by 2-oxoisovalerate dehydrogenase E2 component (dihydrolipoyl transacylase): lwe1389.
* 5-Phosphoribosylamine <=> 5'-Phosphoribosylglycinamide. ATP + 5-Phosphoribosylamine + Glycine <=> ADP + Orthophosphate + 5'-Phosphoribosylglycinamide (R04144, EC 6.3.4.13). Catalysed by phosphoribosylamine---glycine ligase: purD (lwe1782).
* 5'-Phosphoribosylglycinamide <=> 5'-Phosphoribosyl-N-formylglycinamide. 10-Formyltetrahydrofolate + 5'-Phosphoribosylglycinamide <=> Tetrahydrofolate + 5'-Phosphoribosyl-N-formylglycinamide (R04325, EC 2.1.2.2). Catalysed by phosphoribosylglycinamide formyltransferase 1: purN (lwe1784).
* 5'-Phosphoribosyl-N-formylglycinamide <=> 2-(Formamido)-N1-(5'-phosphoribosyl)acetamidine. ATP + 5'-Phosphoribosyl-N-formylglycinamide + L-Glutamine + H2O <=> ADP + Orthophosphate + 2-(Formamido)-N1-(5'-phosphoribosyl)acetamidine + L-Glutamate (R04463, EC 6.3.5.3). Catalysed by phosphoribosylformylglycinamidine synthase subunit PurS: purS (lwe1789); phosphoribosylformylglycinamidine synthase subunit PurQ / glutaminase: purQ; phosphoribosylformylglycinamidine synthase subunit PurL: purL (lwe1787).
* 2-(Formamido)-N1-(5'-phosphoribosyl)acetamidine <=> Aminoimidazole ribotide. ATP + 2-(Formamido)-N1-(5'-phosphoribosyl)acetamidine <=> ADP + Orthophosphate + Aminoimidazole ribotide (R04208, EC 6.3.3.1). Catalysed by phosphoribosylformylglycinamidine cyclo-ligase: purM (lwe1785).
* Aminoimidazole ribotide <=> 5-Carboxyamino-1-(5-phospho-D-ribosyl)imidazole. ATP + Aminoimidazole ribotide + HCO3- <=> ADP + Orthophosphate + 5-Carboxyamino-1-(5-phospho-D-ribosyl)imidazole (R07404, EC 6.3.4.18). Catalysed by 5-(carboxyamino)imidazole ribonucleotide synthase: purK (lwe1792).
* 5-Carboxyamino-1-(5-phospho-D-ribosyl)imidazole <=> 1-(5-Phospho-D-ribosyl)-5-amino-4-imidazolecarboxylate (R07405, EC 5.4.99.18). Catalysed by 5-(carboxyamino)imidazole ribonucleotide mutase: purE (lwe1793).
* 1-(5-Phospho-D-ribosyl)-5-amino-4-imidazolecarboxylate <=> 1-(5'-Phosphoribosyl)-5-amino-4-(N-succinocarboxamide)-imidazole. ATP + 1-(5-Phospho-D-ribosyl)-5-amino-4-imidazolecarboxylate + L-Aspartate <=> ADP + Orthophosphate + 1-(5'-Phosphoribosyl)-5-amino-4-(N-succinocarboxamide)-imidazole (R04591, EC 6.3.2.6). Catalysed by phosphoribosylaminoimidazole-succinocarboxamide synthase: purC (lwe1790).
* 1-(5'-Phosphoribosyl)-5-amino-4-(N-succinocarboxamide)-imidazole <=> 1-(5'-Phosphoribosyl)-5-amino-4-imidazolecarboxamide. 1-(5'-Phosphoribosyl)-5-amino-4-(N-succinocarboxamide)-imidazole <=> Fumarate + 1-(5'-Phosphoribosyl)-5-amino-4-imidazolecarboxamide (R04559, EC 4.3.2.2). Catalysed by adenylosuccinate lyase: purB (lwe1791).
* 1-(5'-Phosphoribosyl)-5-amino-4-imidazolecarboxamide <=> 1-(5'-Phosphoribosyl)-5-formamido-4-imidazolecarboxamide. 10-Formyltetrahydrofolate + 1-(5'-Phosphoribosyl)-5-amino-4-imidazolecarboxamide <=> Tetrahydrofolate + 1-(5'-Phosphoribosyl)-5-formamido-4-imidazolecarboxamide (R04560, EC 2.1.2.3). Catalysed by phosphoribosylaminoimidazolecarboxamide formyltransferase / IMP cyclohydrolase: purH.
* N6-Acetyl-LL-2,6-diaminoheptanedioate <=> N-Acetyl-L-2-amino-6-oxopimelate. N6-Acetyl-LL-2,6-diaminoheptanedioate + 2-Oxoglutarate <=> N-Acetyl-L-2-amino-6-oxopimelate + L-Glutamate (R04467, EC 2.6.1.-). Catalysed by aminotransferase: lwe0990.
* 2-Octaprenyl-6-methoxy-1,4-benzoquinone <=> 2-Octaprenyl-3-methyl-6-methoxy-1,4-benzoquinone. 2-Octaprenyl-6-methoxy-1,4-benzoquinone + S-Adenosyl-L-methionine <=> 2-Octaprenyl-3-methyl-6-methoxy-1,4-benzoquinone + S-Adenosyl-L-homocysteine (R04990). Catalysed by demethylmenaquinone methyltransferase / 2-methoxy-6-polyprenyl-1,4-benzoquinol methylase: menG.
* Links Sinigrin and Sinigrin-6-phosphate. Sinigrin + Protein N(pi)-phospho-L-histidine <=> Sinigrin-6-phosphate + Protein histidine (R13791, EC 2.7.1.-). Catalysed by beta-glucoside PTS system EIICBA component: lwe0030, lwe0269, lwe0278, lwe2719.
* UDP-glucose <=> D-Glucose 1-phosphate. UTP + D-Glucose 1-phosphate <=> Diphosphate + UDP-glucose (R00289, EC 2.7.7.9). Catalysed by UTP--glucose-1-phosphate uridylyltransferase: galU (lwe1059).
* D-Fructose <=> D-Fructose 6-phosphate. ATP + D-Fructose <=> ADP + D-Fructose 6-phosphate (R00760, EC 2.7.1.4). Catalysed by fructokinase: scrK (lwe0808).
* (S)-3-Methyl-2-oxopentanoic acid + Enzyme N6-(lipoyl)lysine <=> [Dihydrolipoyllysine-residue (2-methylpropanoyl)transferase] S-(2-methylbutanoyl)dihydrolipoyllysine + CO2 (R04225, EC 1.2.4.4). Catalysed by 2-oxoisovalerate dehydrogenase E1 component subunit alpha: lwe1387; 2-oxoisovalerate dehydrogenase E1 component subunit beta: lwe1388.
* Enzyme N6-(dihydrolipoyl)lysine + NAD+ <=> Enzyme N6-(lipoyl)lysine + NADH + H+ (R07618, EC 1.8.1.4). Catalysed by dihydrolipoyl dehydrogenase: pdhD, lwe1386.
* Sinigrin-6-phosphate + H2O <=> Allyl isothiocyanate + Sulfate + D-Glucose 6-phosphate (R13792, EC 3.2.1.86). Catalysed by 6-phospho-beta-glucosidase: lwe0018, lwe0230, lwe0245, lwe0267, lwe0293, lwe0540, lwe2708, bglA (lwe2718).

## Other genes on the map
* ppdK (lwe1886): pyruvate, phosphate dikinase [K01006; EC 2.7.9.1]
* plsX (lwe1828): fatty acid/phospholipid synthesis protein plsX. [K03621; EC 2.3.1.274]

## Modules complete in this genome
* Valine/isoleucine biosynthesis, pyruvate => valine / 2-oxobutanoate => isoleucine (M00019)
* Cysteine biosynthesis, serine => cysteine (M00021)
* Shikimate pathway, phosphoenolpyruvate + erythrose-4P => chorismate (M00022)
* Tryptophan biosynthesis, chorismate => tryptophan (M00023)
* C10-C20 isoprenoid biosynthesis, bacteria (M00364)
* Histidine biosynthesis, PRPP => histidine (M00026)
* Menaquinone biosynthesis, chorismate (+ polyprenyl-PP) => menaquinol (M00116)
* Pantothenate biosynthesis, valine/L-aspartate => pantothenate (M00119)
* Threonine biosynthesis, aspartate => homoserine => threonine (M00018)
* Leucine biosynthesis, 2-oxoisovalerate => 2-oxoisocaproate (M00432)

## Related pathways
* Glycolysis / Gluconeogenesis; Citrate cycle (TCA cycle); Pentose phosphate pathway; Ubiquinone and other terpenoid-quinone biosynthesis; Arginine biosynthesis; Purine metabolism; Alanine, aspartate and glutamate metabolism; Glycine, serine and threonine metabolism; Monobactam biosynthesis; Cysteine and methionine metabolism; Valine, leucine and isoleucine degradation; Valine, leucine and isoleucine biosynthesis; Lysine biosynthesis; Carbapenem biosynthesis; Histidine metabolism; Tryptophan metabolism; Phenylalanine, tyrosine and tryptophan biosynthesis; Novobiocin biosynthesis; Cyanoamino acid metabolism; Starch and sucrose metabolism; Streptomycin biosynthesis; Glycerophospholipid metabolism; Glyoxylate and dicarboxylate metabolism; Butanoate metabolism; Riboflavin metabolism; Pantothenate and CoA biosynthesis; Porphyrin metabolism; Terpenoid backbone biosynthesis; Carotenoid biosynthesis; Biosynthesis of various plant secondary metabolites
